One subsystem of AGORA2 Pseudomonas aeruginosa ATCC 14886, a genome-scale metabolic model of Pseudomonas aeruginosa ATCC 14886, version 2.01: 3 reactions and 5 genes.
Reactions are grouped by the subsystem they have in other AGORA2 strains.

1. Diphosphomevalonate Decarboxylase, Cytosol
   (R)-5-Diphosphomevalonate + ATP -> ADP + Carbon dioxide + Isopentenyl diphosphate + hydrogenphosphate  (cytoplasm)
   Genes: WP_003103698.1

2. (2E,6E)-farnesyl-diphosphate diphosphate-lyase(alpha-farnesene-forming)
   Farnesyl diphosphate <-> alpha-Farnesene + Diphosphate  (cytoplasm)
   Genes: PABE171_RS18185 or WP_003087653.1

3. Mevalonate Kinase (ATP) Cytosol
   ATP + (R)-mevalonate -> (R)-5-phosphonatomevalonate(3-) + ADP + proton  (cytoplasm)
   Genes: WP_003106865.1 or PABE171_RS16090

Subsystem: Squalene and cholesterol synthesis